One subsystem of AGORA2 Escherichia coli KTE179, a genome-scale metabolic model of Escherichia coli KTE179, version 2.01: 5 reactions and 6 genes.

1. Dimethylallyltranstransferase, EC 2.5.1.1
   Dimethylallyl diphosphate + Isopentenyl diphosphate => Geranyl diphosphate + Diphosphate  (cytosol)
   Genes: unknown gene and WKW_RS07370 and unknown gene and (WKW_RS21780 or WP_000347226.1)
   Rhea 22411; KEGG R01658; MetaNetX MNXR97512

2. Geranyltranstransferase, EC 2.5.1.10
   Geranyl diphosphate + Isopentenyl diphosphate => Farnesyl diphosphate + Diphosphate  (cytosol)
   Genes: (WKW_RS07370 and unknown genes and (WP_000347226.1 or WKW_RS21780)) or (WP_000347226.1 or WKW_RS21780)
   Rhea 19364; KEGG R02003; MetaNetX MNXR99634

3. Farnesyltranstransferase, EC 2.5.1.29
   Farnesyl diphosphate + Isopentenyl diphosphate => 2-trans,6-trans,10-trans-geranylgeranyl diphosphate(3-) + Diphosphate  (cytosol)
   Genes: WKW_RS07370
   MetaNetX MNXR55435

4. Farnesyltranstransferase (Trans, Trans, Cis-Geranylgeranyl Diphosphate-Generating), EC 2.5.1.-
   Farnesyl diphosphate + Isopentenyl diphosphate => Diphosphate + trans,trans,cis-Geranylgeranyl diphosphate  (cytosol)
   Genes: WKW_RS23115
   MetaNetX MNXR99666

5. Squalene epoxidase (nad[c])
   proton + Nicotinamide adenine dinucleotide - reduced + O2 + squalene => (S)-2,3-epoxysqualene + Water + Nicotinamide adenine dinucleotide  (cytosol)
   Genes: WP_001350654.1 or WP_001350871.1
   MetaNetX MNXR4898

Genes: WKW_RS07370, WKW_RS21780, WP_000347226.1, WKW_RS23115, WP_001350654.1, WP_001350871.1

Subsystem: Cholesterol metabolism